Escherichia coli str. K-12 substr. MG1655 merged with RP_model_1_1 (brsynth/rptools): seed:Methionine Biosynthesis/Adenosylmethionine to Homocysteine
Organism: Escherichia coli K-12
8 reactions and 11 genes.
The model file names no subsystems; reactions are grouped by the subsystem or pathway that their identifiers have in BiGG, VMH, KEGG or MetaCyc, so a group may be only a fragment of its pathway.

1. R276A6E5E, EC 2.5.1.6
   H2O + ATP + L-methionine -> diphosphate + S-adenosyl-L-methionine + phosphate  (cytoplasm)
   Genes: METK_ECOLI

2. R580F11A7, EC 1.1.1.3
   H(+) + L-aspartate 4-semialdehyde + NADPH <-> L-homoserine + NADP(+)  (cytoplasm)
   Genes: AK1H_ECOLI or AK2H_ECOLI

3. R9C8B0865, EC 2.3.1.46
   L-homoserine + succinyl-CoA -> CoA + O-succinyl-L-homoserine  (cytoplasm)
   Genes: META_ECOLI

4. RE3CAD578, EC 2.7.1.39
   ATP + L-homoserine -> H(+) + O-phosphonato-L-homoserine(2-) + ADP  (cytoplasm)
   Genes: KHSE_ECOLI

5. R5F46211E, EC 2.3.1.30
   CoA + O-acetyl-L-serine <-> acetyl-CoA + L-serine  (cytoplasm)
   Genes: CYSE_ECOLI

6. R97CA8345, EC 3.2.2.9
   S-adenosyl-L-homocysteine + H2O -> adenine + S-(5-deoxy-D-ribos-5-yl)-L-homocysteine  (cytoplasm)
   Genes: MTNN_ECOLI

7. RA0B9C5E6, EC 2.5.1.47, 2.5.1.65
   O-acetyl-L-serine + hydrogen sulfide -> acetate + L-cysteine  (cytoplasm)
   Genes: CYSK_ECOLI or CYSM_ECOLI

8. RFDEE4B89, EC 4.4.1.1, 4.4.1.28, 4.4.1.8
   H2O + L-cysteine -> H(+) + NH4(+) + pyruvate + hydrogen sulfide  (cytoplasm)
   Genes: METC_ECOLI or TNAA_ECOLI